Valine, leucine and isoleucine degradation in Escherichia coli 042
Subsystem of Escherichia coli 042 (maitevs/proyecto_redes), a genome-scale metabolic model of Escherichia coli 042. It holds 5 reactions and 7 genes.
The model file names no subsystems; reactions are grouped by the subsystem or pathway that their identifiers have in BiGG, VMH, KEGG or MetaCyc, so a group may be only a fragment of its pathway.

reaction | equation | compartment | EC | gene rule | PMID
2-oxoisovalerate dehydrogenase (acylating; 4-methyl-2-oxopentaoate) | 4-methyl-2-oxopentanoate + CoA + NAD+ <=> CO2 + Isovaleryl-CoA + NADH | cytosol | 1.2.1, 1.2.1.25 | - | -
2-oxoisovalerate dehydrogenase (acylating; 3-methyl-2-oxopentanoate) | 3-methyl-2-oxopentanoate + CoA + NAD+ => (R)2-methylbutyrylCoA + CO2 + NADH | cytosol | 1.2.1, 1.2.1.25 | - | -
3-hydroxyacyl-CoA dehydratase (3-hydroxyisobutyryl-CoA) | 2-Methylprop-2-enoyl-CoA + H2O => (S)-3-Hydroxyisobutyryl-CoA | cytosol | 4.2.1.17 | EC042_RS22490 or EC042_RS13800 | -
3-hydroxyacyl-CoA dehydrogenase (2-Methylacetoacetyl-CoA) | (2S,3S)-3-hydroxy-2-methylbutanoyl-CoA(4-) + NAD+ <=> 2-methylacetoacetyl-CoA(4-) + H+ + NADH | cytosol | 1.1.1.178, 1.1.1.35 | (unknown gene and (EC042_RS22490 or EC042_RS13800)) or EC042_RS13800 or EC042_RS22490 | -
2-Methylacetyl-CoA thiolase | 2-methylacetoacetyl-CoA(4-) + CoA => Acetyl-CoA + Propionyl-CoA | cytosol | 2.3.1.16, 2.3.1.9 | WP_000531922.1 or EC042_RS13805 or WP_000438753.1 or EC042_RS13205 or EC042_RS22485 | -